Methionine biosynthesis; Methionine metabolism: metB, metL (SMP0691455)

Organism: Bacillus subtilis
Category: Metabolite Pathway / Signaling
Propagated by homology from SMP0540555

Summary:
The regulation of the operon metBL. The operon is repressed by metJ (Met repressor) when its bound with SAM (S-adenosylmethionine). SAM is required for metJ to bind to the promoter. Therefore, the absence of SAM activates the operon because metJ can no longer bind to the promoter. SAM is a product of the methionine pathway. The operon has two products: metB (Cystathionine gamma-synthase), metL (Bifunctional aspartokinase/homoserine dehydrogenase 2). Both of these products are enzymes used in the methionine biosynthesis. MetB catalyzes the reaction O-succinyl-L-homoserine to L,L-cystathionine. MetL catalyzes two different reactions in the methionine pathway. They include the first step (L-aspartate to 4-phospho-L-aspartate) and the third step (L-aspartate 4-semialdehyde to L-homoserine) in the creation of L-homoserine from L-aspartate.